Pathway: Inositol phosphate metabolism - Kosakonia sp. CCTCC M2018092
KEGG pathway kot00562
Organism: Kosakonia sp. CCTCC M2018092 (Prokaryotes > Bacteria > Enterobacteria > Kosakonia)
Genes are placed on KEGG's reference pathway by orthology. The organism may not use every step.
Class: Metabolism > Carbohydrate metabolism

[Reactions]
  1D-myo-Inositol 3-phosphate => myo-Inositol. 1D-myo-Inositol 3-phosphate + H2O <=> myo-Inositol + Orthophosphate (R01187, EC 3.1.3.25). Catalysed by myo-inositol-1(or 4)-monophosphatase: EH164_05685, EH164_20675.
  Inositol 1-phosphate => myo-Inositol. Inositol 1-phosphate + H2O <=> myo-Inositol + Orthophosphate (R01185, EC 3.1.3.25). Catalysed by myo-inositol-1(or 4)-monophosphatase: EH164_05685, EH164_20675.
  Glycerone phosphate => D-Glyceraldehyde 3-phosphate. D-Glyceraldehyde 3-phosphate <=> Glycerone phosphate (R01015, EC 5.3.1.1). Catalysed by triosephosphate isomerase (TIM): EH164_21890.
  myo-Inositol 4-phosphate => myo-Inositol. myo-Inositol 4-phosphate + H2O <=> myo-Inositol + Orthophosphate (R01186, EC 3.1.3.25). Catalysed by myo-inositol-1(or 4)-monophosphatase: EH164_05685, EH164_20675.
